One subsystem of Path2Models BMID000000142762, a genome-scale metabolic model of Neisseria meningitidis serogroup C (strain 8013): 34 reactions and 21 genes.
The model assigns no subsystems; reactions are grouped by the KEGG pathway of their KEGG reaction, so a group may be only a fragment of its pathway. Arrows are two-way because the pipeline did not curate directions.

1. 2-(Nomega-L-arginino)succinate arginine-lyase (fumarate-forming), EC 4.3.2.1
   L-argininium(1+) + fumarate(2-) <=> (N(omega)-L-arginino)succinate(1-)  (intracellular)
   Genes: NMV_1772

2. L-Citrulline:L-aspartate ligase (AMP-forming), EC 6.3.4.5
   H(+) + diphosphate(3-) + AMP + (N(omega)-L-arginino)succinate(1-) <=> L-citrulline zwitterion + ATP + L-aspartate(1-)  (intracellular)
   Genes: NMV_2344

3. Carbamoyl-phosphate:L-ornithine carbamoyltransferase, EC 2.1.3.3
   H(+) + L-citrulline zwitterion + phosphate <=> L-ornithinium(1+) + carbamoyl phosphate(2-)  (intracellular)
   Genes: NMV_0827

4. N2-Acetyl-L-ornithine:L-glutamate N-acetyltransferase, EC 2.3.1.35
   L-ornithinium(1+) + N-acetyl-L-glutamate(2-) <=> N(2)-acetyl-L-ornithine zwitterion + L-glutamate  (intracellular)
   Genes: NMV_2204

5. N2-Acetyl-L-ornithine:2-oxoglutarate aminotransferase, EC 2.6.1.11
   2-oxoglutarate + N(2)-acetyl-L-ornithine zwitterion <=> 2-acetamido-5-oxopentanoate + L-glutamate  (intracellular)
   Genes: NMV_1027

6. N-acetyl-L-glutamate-5-semialdehyde:NADP+ 5-oxidoreductase (phosphrylating), EC 1.2.1.38
   H(+) + N-acetyl-L-gamma-glutamyl phosphate(3-) + NADPH <=> 2-acetamido-5-oxopentanoate + NADP(+) + phosphate  (intracellular)
   Genes: NMV_1932

7. L-Glutamate:NADP+ oxidoreductase (deaminating), EC 1.4.1.13, 1.4.1.2, 1.4.1.3, 1.4.1.4
   H2O + NADP(+) + L-glutamate <=> H(+) + NH4(+) + 2-oxoglutarate + NADPH  (intracellular)
   Genes: NMV_0661 or NMV_0909

8. L-glutamate:NAD+ oxidoreductase (deaminating), EC 1.4.1.2, 1.4.1.3, 1.4.1.4
   H2O + NAD(+) + L-glutamate <=> H(+) + NADH(2-) + NH4(+) + 2-oxoglutarate  (intracellular)
   Genes: NMV_0909 or NMV_0661

9. (S)-1-pyrroline-5-carboxylate:NAD+ oxidoreductase, EC 1.5.1.-, 1.5.1.12
   2 H2O + (S)-1-pyrroline-5-carboxylate + NAD(+) <=> H(+) + NADH(2-) + L-glutamate  (intracellular)
   Genes: NMV_0443

10. L-Glutamate:ammonia ligase (ADP-forming), EC 6.3.1.2
   H(+) + L-glutamine zwitterion + ADP + phosphate <=> NH4(+) + ATP + L-glutamate  (intracellular)
   Genes: NMV_0400

11. (S)-1-pyrroline-5-carboxylate:NADP+ oxidoreductase, EC 1.5.1.12
   2 H2O + (S)-1-pyrroline-5-carboxylate + NADP(+) <=> H(+) + NADPH + L-glutamate  (intracellular)
   Genes: NMV_0443

12. acetyl-CoA:L-glutamate N-acetyltransferase, EC 2.1.4.1, 2.3.1.1
   H(+) + CoA + N-acetyl-L-glutamate(2-) <=> acetyl-CoA(4-) + L-glutamate  (intracellular)
   Genes: NMV_2066 or NMV_2204

13. L-Glutamate 5-semialdehyde:NAD+ oxidoreductase, EC 1.5.1.12
   H2O + L-glutamic 5-semialdehyde zwitterion + NAD(+) <=> 2 H(+) + NADH(2-) + L-glutamate  (intracellular)
   Genes: NMV_0443

14. ATP:L-glutamate 5-phosphotransferase, EC 2.7.2.11
   ATP + L-glutamate <=> L-gamma-glutamyl phosphate(2-) + ADP  (intracellular)
   Genes: NMV_1324

15. L-glutamate-5-semialdehyde:NADP+ 5-oxidoreductase (phosphorylating), EC 1.2.1.41
   H(+) + L-gamma-glutamyl phosphate(2-) + NADPH <=> L-glutamic 5-semialdehyde zwitterion + NADP(+) + phosphate  (intracellular)
   Genes: NMV_1325

16. L-Proline:NADP+ 5-oxidoreductase, EC 1.5.1.2
   2 H(+) + (S)-1-pyrroline-5-carboxylate + NADPH <=> L-proline + NADP(+)  (intracellular)
   Genes: NMV_0051 or NMV_0443

17. trans-4-Hydroxy-L-proline:NADP+ 5-oxidoreductase, EC 1.5.1.12, 1.5.1.2
   H(+) + H(+) + NADPH + 1-pyrroline-3-hydroxy-5-carboxylate <=> NADP(+) + trans-4-hydroxy-L-proline zwitterion  (intracellular)
   Genes: NMV_0051

18. trans-4-Hydroxy-L-proline:NAD+ 5-oxidoreductase, EC 1.5.1.12, 1.5.1.2
   H(+) + H(+) + NADH(2-) + 1-pyrroline-3-hydroxy-5-carboxylate <=> NAD(+) + trans-4-hydroxy-L-proline zwitterion  (intracellular)
   Genes: NMV_0051

19. trans-4-Hydroxy-L-proline:(acceptor) oxidoreductase, EC 1.5.-.-, 1.5.1.12, 1.5.99.8
   H(+) + FADH2 + 1-pyrroline-3-hydroxy-5-carboxylate <=> trans-4-hydroxy-L-proline zwitterion + FAD  (intracellular)
   Genes: NMV_0051

20. L-Proline:NAD+ 5-oxidoreductase, EC 1.5.1.2, 1.5.99.8
   H(+) + H(+) + NADH(2-) + (S)-1-pyrroline-5-carboxylate <=> L-proline + NAD(+)  (intracellular)
   Genes: NMV_0051 or NMV_0443

21. L-1-Pyrroline-3-hydroxy-5-carboxylate:NAD+ oxidoreductase, EC 1.5.1.-, 1.5.1.12
   2 H2O + NAD(+) + 1-pyrroline-3-hydroxy-5-carboxylate <=> H(+) + NADH(2-) + 4-hydroxy-L-glutamate(1-)  (intracellular)
   Genes: NMV_0443

22. L-1-Pyrroline-3-hydroxy-5-carboxylate:NADP+ oxidoreductase, EC 1.5.1.12
   2 H2O + NADP(+) + 1-pyrroline-3-hydroxy-5-carboxylate <=> H(+) + 4-hydroxy-L-glutamate(1-) + NADPH  (intracellular)
   Genes: NMV_0443

23. L-erythro-4-Hydroxyglutamate:NAD+ oxidoreductase, EC 1.5.1.12, 1.5.99.8
   H2O + L-4-hydroxyglutamate semialdehyde + NAD(+) <=> 2 H(+) + NADH(2-) + 4-hydroxy-L-glutamate(1-)  (intracellular)
   Genes: NMV_0443

24. L-proline:(acceptor) oxidoreductase, EC 1.5.99.8
   H(+) + AH2 + (S)-1-pyrroline-5-carboxylate <=> L-proline + an oxidized electron acceptor  (intracellular)
   Genes: NMV_0443 or NMV_0051

25. R00135, EC 3.4.11.5
   H2O + a peptide <=> L-proline + a peptide  (intracellular)
   Genes: NMV_1469

26. L-Glutamine amidohydrolase, EC 1.4.1.13, 1.4.7.1, 3.5.1.2, 3.5.1.38, 4.3.3.6, 6.3.5.4, 6.3.5.5
   H2O + L-glutamine zwitterion <=> NH4(+) + L-glutamate  (intracellular)
   Genes: NMV_0400

27. R07415, EC 1.4.3.-
   gamma-L-glutamylputrescinium(1+) + H2O + dioxygen <=> gamma-glutamyl-gamma-aminobutyraldehyde + NH4(+) + hydrogen peroxide  (intracellular)
   Genes: NMV_1799

28. N2-Acetyl-L-ornithine amidohydrolase, EC 3.5.1.14, 3.5.1.16
   H2O + N(2)-acetyl-L-ornithine zwitterion <=> L-ornithinium(1+) + acetate  (intracellular)
   Genes: NMV_2204

29. ATP:N-acetyl-L-glutamate 5-phosphotransferase, EC 2.7.2.8
   ATP + N-acetyl-L-glutamate(2-) <=> N-acetyl-L-gamma-glutamyl phosphate(3-) + ADP  (intracellular)
   Genes: NMV_1319

30. D-4-Hydroxy-2-oxoglutarate glyoxylate-lyase, EC 4.1.1.3, 4.1.2.14, 4.1.3.16
   pyruvate + glyoxylate <=> D-4-hydroxy-2-oxoglutarate  (intracellular)
   Genes: NMV_1000

31. L-arginine carboxy-lyase (agmatine-forming), EC 4.1.1.19
   H(+) + L-argininium(1+) <=> CO(2) + agmatinium(2+)  (intracellular)
   Genes: NMV_0514

32. Agmatine amidinohydrolase, EC 3.5.3.11
   H2O + agmatinium(2+) <=> urea + putrescine  (intracellular)
   Genes: NMV_0515

33. S-adenosylmethioninamine:putrescine 3-aminopropyltransferase, EC 2.5.1.16
   H(+) + spermidine(3+) + 5'-S-methyl-5'-thioadenosine <=> putrescine + S-adenosylmethioninaminium  (intracellular)
   Genes: NMV_1532

34. S-adenosylmethioninamine:spermidine 3-aminopropyltransferase, EC 2.5.1.16, 2.5.1.22
   H(+) + 5'-S-methyl-5'-thioadenosine + spermine(4+) <=> spermidine(3+) + S-adenosylmethioninaminium  (intracellular)
   Genes: NMV_1532

Genes: NMV_2344, NMV_1772, NMV_0909, NMV_0661, NMV_0400, NMV_0443, NMV_1532, NMV_0827, NMV_2066, NMV_2204, NMV_1319, NMV_1932, NMV_1027, NMV_0051, NMV_1469, NMV_1000, NMV_0514, NMV_0515, NMV_1324, NMV_1325, NMV_1799

Subsystem: Arginine and proline metabolism